# Cardiolipin Biosynthesis CL(a-13:0/14:0/a-17:0/a-21:0) (SMP0230724)

Organism: Homo sapiens
Category: Metabolite Pathway / Metabolic

## Description
Cardiolipin (CL) is an important component of the inner mitochondrial membrane where it constitutes about 20% of the total lipid composition. It is essential for the optimal function of numerous enzymes that are involved in mitochondrial energy metabolism (Wikipedia). Cardiolipin biosynthesis occurs mainly in the mitochondria, but there also exists an alternative synthesis route for CDP-diacylglycerol that takes place in the endoplasmic reticulum. This second route may supplement this pathway. All membrane-localized enzymes are coloured dark green in the image. First, dihydroxyacetone phosphate (or glycerone phosphate) from glycolysis is used by the cytosolic enzyme glycerol-3-phosphate dehydrogenase [NAD(+)] to synthesize sn-glycerol 3-phosphate. Second, the mitochondrial outer membrane enzyme glycerol-3-phosphate acyltransferase esterifies an acyl-group to the sn-1 position of sn-glycerol 3-phosphate to form 1-acyl-sn-glycerol 3-phosphate (lysophosphatidic acid or LPA). Third, the enzyme 1-acyl-sn-glycerol-3-phosphate acyltransferase converts LPA into phosphatidic acid (PA or 1,2-diacyl-sn-glycerol 3-phosphate) by esterifying an acyl-group to the sn-2 position of the glycerol backbone. PA is then transferred to the inner mitochondrial membrane to continue cardiolipin synthesis. Fourth, magnesium-dependent phosphatidate cytidylyltransferase catalyzes the conversion of PA into CDP-diacylglycerol. Fifth, CDP-diacylglycerol--glycerol-3-phosphate 3-phosphatidyltransferase synthesizes phosphatidylglycerophosphate (PGP). Sixth, phosphatidylglycerophosphatase and protein-tyrosine phosphatase dephosphorylates PGP to form phosphatidylglycerol (PG). Last, cardiolipin synthase catalyzes the synthesis of cardiolipin by transferring a phosphatidyl group from a second CDP-diacylglycerol to PG. It requires a divalent metal cation cofactor.

## Reactions among these elements
1. Dihydroxyacetone phosphate + NADH => Glycerol 3-phosphate + NAD; enzyme: Glycerol-3-phosphate dehydrogenase [NAD(+)], cytoplasmic (GPD1)
2. Anteisotridecanoyl-CoA + Glycerol 3-phosphate => Coenzyme A + LysoPA(a-13:0/0:0); enzyme: Glycerol-3-phosphate acyltransferase (GPAM)

## Proteins
Glycerol-3-phosphate dehydrogenase [NAD(+)], cytoplasmic (GPD1, P21695); 1-Acyl-sn-glycerol-3-phosphate acyltransferase epsilon (AGPAT5, Q9NUQ2); Phosphatidate cytidylyltransferase 2 (CDS2, O95674); CDP-diacylglycerol--glycerol-3-phosphate 3-phosphatidyltransferase, mitochondrial (PGS1, Q32NB8); Phosphatidylglycerophosphatase and protein-tyrosine phosphatase 1 (PTPMT1, Q8WUK0); Cardiolipin synthase (CRLS1, Q9UJA2); Glycerol-3-phosphate acyltransferase

## Genes in the diagram
GPAM

## Metabolites
Anteisotridecanoyl-CoA; CDP-DG(a-17:0/a-21:0); Coenzyme A; Cytidine monophosphate; Cytidine triphosphate; Dihydroxyacetone phosphate; Glycerol 3-phosphate; Hydrogen Ion; LysoPA(a-13:0/0:0); NAD; NADH; PG(16:0/16:0); Phosphate; Pyrophosphate; Tetradecanoyl-CoA ; Water

## References
PMID 16678169, PMID 21173190, PMID 22409430, PMID 16460752, PMID 24549054, PMID 7772607, PMID 14702039, PMID 17974005